One subsystem of Clostridium scindens ATCC 35704 (cgj-tang/MAMBO_MCMC_run), a genome-scale metabolic model of [Clostridium] scindens ATCC 35704: 3 reactions and 3 genes.
The model file names no subsystems; reactions are grouped by the subsystem or pathway that their identifiers have in BiGG, VMH, KEGG or MetaCyc, so a group may be only a fragment of its pathway.

reaction | equation | compartment | EC | gene rule | PMID
2 dehydropantoate 2 reductase | 2-Dehydropantoate + H+ + NADPH ⇌ NADP+ + (R)-Pantoate | cytosol | 1.1.1.169 | 0000000.0.peg.1089 [g1] | -
Phosphopantetheine adenylyltransferase (EC 2.7.7.3) | ATP + H+ + Pantetheine 4'-phosphate → Dephospho-CoA + Diphosphate | cytosol | - | 0000000.0.peg.1148 [g526] | -
(R)-4-Phosphopantothenate:L-cysteine ligase EC:6.3.2.5 | D-4'-Phosphopantothenate + CTP + L-cysteine → N-((R)-4-Phosphopantothenoyl)-L-cysteine + CMP + H+ + Diphosphate | cytosol | 6.3.2.5 | 0000000.0.peg.3080 [g503] | -

Subsystem: COA SYNTHESIS